EMBL GEMs Agathobaculum desmolans ATCC 43058: Glycerophospholipid metabolism
Organism: Agathobaculum desmolans ATCC 43058
86 reactions and 8 genes.
The model file names no subsystems; reactions are grouped by the subsystem or pathway that their identifiers have in BiGG, VMH, KEGG or MetaCyc, so a group may be only a fragment of its pathway.

reaction | equation | compartment | EC | gene rule | PMID
2-acyl-glycerophospho-ethanolamine acyltransferase (n-C18:1) | 2-Acyl-sn-glycero-3-phosphoethanolamine (n-C18:1) + ATP + Octadecenoate (n-C18:1) -> AMP + Phosphatidylethanolamine (dioctadec-11-enoyl, n-C18:1) + Diphosphate | cytosol | - | - | -
Acyl-(acyl carrier protein):phosphate acyltransferase (C12:0) | Dodecanoyl-ACP (n-C12:0ACP) + H+ + Phosphate -> Acyl carrier protein + Dodecanoly-phosphate (n-C12:0) | cytosol | - | WP_031472080.1 | -
Acyl-phosphate:glycerol-3-phosphate acyltransferase (C12:0) | Dodecanoly-phosphate (n-C12:0) + Glycerol 3-phosphate -> 1-dodecanoyl-sn-glycerol 3-phosphate + H+ + Phosphate | cytosol | - | WP_078096882.1 | -
1-tetradecanoyl-sn-glycerol 3-phosphate O-acyltransferase (n-C12:0) | 1-dodecanoyl-sn-glycerol 3-phosphate + Dodecanoyl-ACP (n-C12:0ACP) -> Acyl carrier protein + 1,2-didodecanoyl-sn-glycerol 3-phosphate | cytosol | 2.3.1.51 | - | -
CDP-diacylglycerol synthetase (n-C12:0) | CTP + H+ + 1,2-didodecanoyl-sn-glycerol 3-phosphate -> CDP-1,2-didodecanoylglycerol + Diphosphate | cytosol | 2.7.7.41 | WP_031472180.1 or WP_031474634.1 | -
Phosphatidylglycerol synthase (n-C12:0) | CDP-1,2-didodecanoylglycerol + Glycerol 3-phosphate -> CMP + H+ + Phosphatidylglycerophosphate (didodecanoyl, n-C12:0) | cytosol | 2.7.8.5 | WP_031472621.1 | -
Phosphatidylglycerol phosphate phosphatase (n-C14:0) | H2O + Phosphatidylglycerophosphate (didodecanoyl, n-C12:0) -> Phosphatidylglycerol (didodecanoyl, n-C12:0) + Phosphate | cytosol | 3.1.3.27 | - | -
Acyl-(acyl carrier protein):phosphate acyltransferase (C14:0) | H+ + Myristoyl-ACP (n-C14:0ACP) + Phosphate -> Acyl carrier protein + Tetradecanoyl-phosphate (n-C14:0) | cytosol | - | WP_031472080.1 | -
Acylphosphatase (C14:0) | H2O + Tetradecanoyl-phosphate (n-C14:0) -> 2 H+ + Phosphate + Tetradecanoate (n-C14:0) | cytosol | - | - | -
2-acyl-glycerophospho-ethanolamine acyltransferase (n-C14:0) | 2-Acyl-sn-glycero-3-phosphoethanolamine (n-C14:0) + ATP + Tetradecanoate (n-C14:0) -> AMP + Phosphatidylethanolamine (ditetradecanoyl, n-C14:0) + Diphosphate | cytosol | - | - | -
Acyl-(acyl carrier protein):phosphate acyltransferase (C14:1) | H+ + Phosphate + Cis-tetradec-7-enoyl-[acyl-carrier protein] (n-C14:1) -> Acyl carrier protein + Tetradecanoyl-phosphate (n-C14:1) | cytosol | - | WP_031472080.1 | -
Acylphosphatase (C14:1) | H2O + Tetradecanoyl-phosphate (n-C14:1) -> 2 H+ + Phosphate + Tetradecenoate (n-C14:1) | cytosol | - | - | -
2-acyl-glycerophospho-ethanolamine acyltransferase (n-C14:1) | 2-Acyl-sn-glycero-3-phosphoethanolamine (n-C14:1) + ATP + Tetradecenoate (n-C14:1) -> AMP + Phosphatidylethanolamine (ditetradec-7-enoyl, n-C14:1) + Diphosphate | cytosol | - | - | -
Acyl-(acyl carrier protein):phosphate acyltransferase (C16:0) | H+ + Palmitoyl-ACP (n-C16:0ACP) + Phosphate -> Acyl carrier protein + Hexadecanoyl-phosphate (n-C16:0) | cytosol | - | WP_031472080.1 | -
Acyl-phosphate:glycerol-3-phosphate acyltransferase (C16:0) | Glycerol 3-phosphate + Hexadecanoyl-phosphate (n-C16:0) -> 1-hexadecanoyl-sn-glycerol 3-phosphate + H+ + Phosphate | cytosol | - | WP_078096882.1 | -
1-hexadecanoyl-sn-glycerol 3-phosphate O-acyltransferase (n-C16:0) | 1-hexadecanoyl-sn-glycerol 3-phosphate + Palmitoyl-ACP (n-C16:0ACP) -> Acyl carrier protein + 1,2-dihexadecanoyl-sn-glycerol 3-phosphate | cytosol | 2.3.1.51 | WP_051643142.1 | -
CDP-diacylglycerol synthetase (n-C16:0) | CTP + H+ + 1,2-dihexadecanoyl-sn-glycerol 3-phosphate -> CDP-1,2-dihexadecanoylglycerol + Diphosphate | cytosol | 2.7.7.41 | WP_031472180.1 or WP_031474634.1 | -
Phosphatidylglycerol synthase (n-C16:0) | CDP-1,2-dihexadecanoylglycerol + Glycerol 3-phosphate -> CMP + H+ + Phosphatidylglycerophosphate (dihexadecanoyl, n-C16:0) | cytosol | 2.7.8.5 | WP_031472621.1 | -
Acyl-(acyl carrier protein):phosphate acyltransferase (C16:1) | H+ + Cis-hexadec-9-enoyl-[acyl-carrier protein] (n-C16:1) + Phosphate -> Acyl carrier protein + Hexadecanoyl-phosphate (n-C16:1) | cytosol | - | WP_031472080.1 | -
Acyl-phosphate:glycerol-3-phosphate acyltransferase (C16:1) | Glycerol 3-phosphate + Hexadecanoyl-phosphate (n-C16:1) -> 1-hexadec-9-enoyl-sn-glycerol 3-phosphate + H+ + Phosphate | cytosol | - | WP_078096882.1 | -
1-hexadec-7-enoyl-sn-glycerol 3-phosphate O-acyltransferase (n-C16:1) | 1-hexadec-9-enoyl-sn-glycerol 3-phosphate + Cis-hexadec-9-enoyl-[acyl-carrier protein] (n-C16:1) -> Acyl carrier protein + 1,2-dihexadec-9-enoyl-sn-glycerol 3-phosphate | cytosol | 2.3.1.51 | WP_051643142.1 | -
CDP-diacylglycerol synthetase (n-C16:1) | CTP + H+ + 1,2-dihexadec-9-enoyl-sn-glycerol 3-phosphate -> CDP-1,2-dihexadec-9-enoylglycerol + Diphosphate | cytosol | 2.7.7.41 | WP_031472180.1 or WP_031474634.1 | -
Phosphatidylglycerol synthase (n-C16:1) | CDP-1,2-dihexadec-9-enoylglycerol + Glycerol 3-phosphate -> CMP + H+ + Phosphatidylglycerophosphate (dihexadec-9-enoyl, n-C16:1) | cytosol | 2.7.8.5 | WP_031472621.1 | -
Phosphatidylglycerol phosphate phosphatase (n-C16:1) | H2O + Phosphatidylglycerophosphate (dihexadec-9-enoyl, n-C16:1) -> Phosphatidylglycerol (dihexadec-9-enoyl, n-C16:1) + Phosphate | cytosol | 3.1.3.27 | - | -
Acyl-(acyl carrier protein):phosphate acyltransferase (C18:0) | H+ + Octadecanoyl-ACP (n-C18:0ACP) + Phosphate -> Acyl carrier protein + Octadecanoyl-phosphate (n-C18:0) | cytosol | - | WP_031472080.1 | -
Acyl-phosphate:glycerol-3-phosphate acyltransferase (C18:0) | Glycerol 3-phosphate + Octadecanoyl-phosphate (n-C18:0) -> 1-octadecanoyl-sn-glycerol 3-phosphate + H+ + Phosphate | cytosol | - | WP_078096882.1 | -
1-octadecanoyl-sn-glycerol 3-phosphate O-acyltransferase (n-C18:0) | 1-octadecanoyl-sn-glycerol 3-phosphate + Octadecanoyl-ACP (n-C18:0ACP) -> Acyl carrier protein + 1,2-dioctadecanoyl-sn-glycerol 3-phosphate | cytosol | 2.3.1.51 | WP_051643142.1 | -
CDP-diacylglycerol synthetase (n-C18:0) | CTP + H+ + 1,2-dioctadecanoyl-sn-glycerol 3-phosphate -> CDP-1,2-dioctadecanoylglycerol + Diphosphate | cytosol | 2.7.7.41 | WP_031472180.1 or WP_031474634.1 | -
Phosphatidylglycerol synthase (n-C18:0) | CDP-1,2-dioctadecanoylglycerol + Glycerol 3-phosphate -> CMP + H+ + Phosphatidylglycerophosphate (dioctadecanoyl, n-C18:0) | cytosol | 2.7.8.5 | WP_031472621.1 | -
Phosphatidylglycerol phosphate phosphatase (n-C18:0) | H2O + Phosphatidylglycerophosphate (dioctadecanoyl, n-C18:0) -> Phosphatidylglycerol (dioctadecanoyl, n-C18:0) + Phosphate | cytosol | 3.1.3.27 | - | -
Acyl-(acyl carrier protein):phosphate acyltransferase (C18:1) | H+ + Cis-octadec-11-enoyl-[acyl-carrier protein] (n-C18:1) + Phosphate -> Acyl carrier protein + Octadecanoyl-phosphate (n-C18:1) | cytosol | - | WP_031472080.1 | -
Acyl-phosphate:glycerol-3-phosphate acyltransferase (C18:1) | Glycerol 3-phosphate + Octadecanoyl-phosphate (n-C18:1) -> 1-octadec-11-enoyl-sn-glycerol 3-phosphate + H+ + Phosphate | cytosol | - | WP_078096882.1 | -
1-octadec-7-enoyl-sn-glycerol 3-phosphate O-acyltransferase (n-C18:1) | 1-octadec-11-enoyl-sn-glycerol 3-phosphate + Cis-octadec-11-enoyl-[acyl-carrier protein] (n-C18:1) -> Acyl carrier protein + 1,2-dioctadec-11-enoyl-sn-glycerol 3-phosphate | cytosol | 2.3.1.51 | WP_051643142.1 | -
CDP-diacylglycerol synthetase (n-C18:1) | CTP + H+ + 1,2-dioctadec-11-enoyl-sn-glycerol 3-phosphate -> CDP-1,2-dioctadec-11-enoylglycerol + Diphosphate | cytosol | 2.7.7.41 | WP_031472180.1 or WP_031474634.1 | -
Phosphatidylglycerol synthase (n-C18:1) | CDP-1,2-dioctadec-11-enoylglycerol + Glycerol 3-phosphate -> CMP + H+ + Phosphatidylglycerophosphate (dioctadec-11-enoyl, n-C18:1) | cytosol | 2.7.8.5 | WP_031472621.1 | -
Phosphatidylglycerol phosphate phosphatase (n-C18:1) | H2O + Phosphatidylglycerophosphate (dioctadec-11-enoyl, n-C18:1) -> Phosphatidylglycerol (dioctadec-11-enoyl, n-C18:1) + Phosphate | cytosol | 3.1.3.27 | - | -
Diacylglycerol kinase (n-C18:1) | 1,2-Diacyl-sn-glycerol (dioctadec-11-enoyl, n-C18:1) + ATP -> ADP + H+ + 1,2-dioctadec-11-enoyl-sn-glycerol 3-phosphate | cytosol | - | - | -
Lysophospholipase L2 (2-acylglycerophosphotidate, n-C14:0) | 2-tetradecanoyl-sn-glycerol 3-phosphate + H2O -> Glycerol 3-phosphate + 2 H+ + Tetradecanoate (n-C14:0) | cytosol | 3.1.1.5 | - | -
Glycerol-3-phosphate acyltransferase (C12:0) | Dodecanoyl-ACP (n-C12:0ACP) + Glycerol 3-phosphate -> 1-dodecanoyl-sn-glycerol 3-phosphate + Acyl carrier protein | cytosol | 2.3.1.15 | WP_031472080.1 | -
Glycerol-3-phosphate acyltransferase (C14:0) | Glycerol 3-phosphate + Myristoyl-ACP (n-C14:0ACP) -> 1-tetradecanoyl-sn-glycerol 3-phosphate + Acyl carrier protein | cytosol | 2.3.1.15 | WP_031472080.1 | -
1-tetradecanoyl-sn-glycerol 3-phosphate O-acyltransferase (n-C14:0) | 1-tetradecanoyl-sn-glycerol 3-phosphate + Myristoyl-ACP (n-C14:0ACP) -> Acyl carrier protein + 1,2-ditetradecanoyl-sn-glycerol 3-phosphate | cytosol | 2.3.1.51 | - | -
CDP-diacylglycerol synthetase (n-C14:0) | CTP + H+ + 1,2-ditetradecanoyl-sn-glycerol 3-phosphate -> CDP-1,2-ditetradecanoylglycerol + Diphosphate | cytosol | 2.7.7.41 | WP_031472180.1 or WP_031474634.1 | -
Phosphatidylglycerol synthase (n-C14:0) | CDP-1,2-ditetradecanoylglycerol + Glycerol 3-phosphate -> CMP + H+ + Phosphatidylglycerophosphate (ditetradecanoyl, n-C14:0) | cytosol | - | WP_031472621.1 | -
Phosphatidylglycerol phosphate phosphatase (n-C14:0) | H2O + Phosphatidylglycerophosphate (ditetradecanoyl, n-C14:0) -> Phosphatidylglycerol (ditetradecanoyl, n-C14:0) + Phosphate | cytosol | - | - | -
Glycerol-3-phosphate acyltransferase (C16:0) | Glycerol 3-phosphate + Palmitoyl-ACP (n-C16:0ACP) -> 1-hexadecanoyl-sn-glycerol 3-phosphate + Acyl carrier protein | cytosol | 2.3.1.15 | WP_031472080.1 | -
Glycerol-3-phosphate acyltransferase (C16:1) | Glycerol 3-phosphate + Cis-hexadec-9-enoyl-[acyl-carrier protein] (n-C16:1) -> 1-hexadec-9-enoyl-sn-glycerol 3-phosphate + Acyl carrier protein | cytosol | 2.3.1.15 | WP_031472080.1 | -
Glycerol-3-phosphate acyltransferase (C18:0) | Glycerol 3-phosphate + Octadecanoyl-ACP (n-C18:0ACP) -> 1-octadecanoyl-sn-glycerol 3-phosphate + Acyl carrier protein | cytosol | 2.3.1.15 | WP_031472080.1 | -
Glycerol-3-phosphate acyltransferase (C18:1) | Glycerol 3-phosphate + Cis-octadec-11-enoyl-[acyl-carrier protein] (n-C18:1) -> 1-octadec-11-enoyl-sn-glycerol 3-phosphate + Acyl carrier protein | cytosol | 2.3.1.15 | WP_031472080.1 | -
Glycerol-3-phosphate dehydrogenase (NAD) | Glycerol 3-phosphate + NAD+ <-> Dihydroxyacetone phosphate + H+ + NADH | cytosol | 1.1.1.94 | WP_031473120.1 or WP_031475996.1 | -
Lysophospholipase L2 (2-acylglycerophosphotidate, n-C16:0) | 2-hexadecanoyl-sn-glycerol 3-phosphate + H2O -> Glycerol 3-phosphate + 2 H+ + Hexadecanoate (n-C16:0) | cytosol | 3.1.1.5 | - | -
2-acyl-glycerophospho-ethanolamine acyltransferase (n-C16:0) | 2-Acyl-sn-glycero-3-phosphoethanolamine (n-C16:0) + ATP + Hexadecanoate (n-C16:0) -> AMP + Phosphatidylethanolamine (dihexadecanoyl, n-C16:0) + Diphosphate | cytosol | 2.3.1.40 | - | -
2-acyl-glycerophospho-glycerol acyltransferase (n-C16:0) | 2-Acyl-sn-glycero-3-phosphoglycerol (n-C16:0) + ATP + Hexadecanoate (n-C16:0) -> AMP + Phosphatidylglycerol (dihexadecanoyl, n-C16:0) + Diphosphate | cytosol | - | - | -
Lysophospholipase L2 (2-acylglycerophosphotidate, n-C18:0) | 2-octadecanoyl-sn-glycerol 3-phosphate + H2O -> Glycerol 3-phosphate + 2 H+ + Octadecanoate (n-C18:0) | cytosol | 3.1.1.5 | - | -
2-acyl-glycerophospho-ethanolamine acyltransferase (n-C18:0) | 2-Acyl-sn-glycero-3-phosphoethanolamine (n-C18:0) + ATP + Octadecanoate (n-C18:0) -> AMP + Phosphatidylethanolamine (dioctadecanoyl, n-C18:0) + Diphosphate | cytosol | 2.3.1.40 | - | -
Lysophospholipase L2 (2-acylglycerophosphoglycerol, n-C12:0) | 2-Acyl-sn-glycero-3-phosphoglycerol (n-C12:0) + H2O -> Dodecanoate (n-C12:0) + Glycerophosphoglycerol + H+ | cytosol | - | - | -
2-acyl-glycerophospho-ethanolamine acyltransferase (n-C12:0) | 2-Acyl-sn-glycero-3-phosphoethanolamine (n-C12:0) + ATP + Dodecanoate (n-C12:0) -> AMP + Phosphatidylethanolamine (didodecanoyl, n-C12:0) + Diphosphate | cytosol | - | - | -
Glycerophosphodiester phosphodiesterase (Glycerophosphoglycerol) | Glycerophosphoglycerol + H2O -> Glycerol + Glycerol 3-phosphate + H+ | cytosol | 3.1.4.46 | - | -
Phosphatidate phosphatase (periplasmic, n-C18:1) | H2O + 1,2-dioctadec-11-enoyl-sn-glycerol 3-phosphate -> 1,2-Diacyl-sn-glycerol (dioctadec-11-enoyl, n-C18:1) + Phosphate | periplasm | - | - | -
Phosphatidylglycerol phosphate phosphatase (periplasm, n-C14:0) | H2O + Phosphatidylglycerophosphate (didodecanoyl, n-C12:0) -> Phosphatidylglycerol (didodecanoyl, n-C12:0) + Phosphate | periplasm | 3.1.3.27 | - | -
Phospholipase A1 (phosphatidylglycerol, n-C12:0) (periplasm) | H2O + Phosphatidylglycerol (didodecanoyl, n-C12:0) -> 2-Acyl-sn-glycero-3-phosphoglycerol (n-C12:0) + Dodecanoate (n-C12:0) + H+ | periplasm | - | - | -
Phospholipase A2 (phosphatidylglycerol, n-C12:0) (periplasm) | H2O + Phosphatidylglycerol (didodecanoyl, n-C12:0) -> 1-Acyl-sn-glycero-3-phosphoglycerol (n-C12:0) + Dodecanoate (n-C12:0) + H+ | periplasm | - | - | -
Lysophospholipase L1 (2-acylglycerophosphoglycerol, n-C12:0) (periplasm) | 1-Acyl-sn-glycero-3-phosphoglycerol (n-C12:0) + H2O -> Dodecanoate (n-C12:0) + Glycerophosphoglycerol + H+ | periplasm | - | - | -
Phosphatidylglycerol phosphate phosphatase (periplasm, n-C16:0) | H2O + Phosphatidylglycerophosphate (dihexadecanoyl, n-C16:0) -> Phosphatidylglycerol (dihexadecanoyl, n-C16:0) + Phosphate | periplasm | 3.1.3.27 | - | -
Phospholipase A1 (phosphatidylglycerol, n-C16:0) (periplasm) | H2O + Phosphatidylglycerol (dihexadecanoyl, n-C16:0) -> 2-Acyl-sn-glycero-3-phosphoglycerol (n-C16:0) + H+ + Hexadecanoate (n-C16:0) | periplasm | - | - | -
Phospholipase A2 (phosphatidylglycerol, n-C16:0) (periplasm) | H2O + Phosphatidylglycerol (dihexadecanoyl, n-C16:0) -> 1-Acyl-sn-glycero-3-phosphoglycerol (n-C16:0) + H+ + Hexadecanoate (n-C16:0) | periplasm | - | - | -
Lysophospholipase L1 (2-acylglycerophosphoglycerol, n-C16:0) (periplasm) | 1-Acyl-sn-glycero-3-phosphoglycerol (n-C16:0) + H2O -> Glycerophosphoglycerol + H+ + Hexadecanoate (n-C16:0) | periplasm | - | - | -
Phosphatidylglycerol phosphate phosphatase (periplasm, n-C16:1) | H2O + Phosphatidylglycerophosphate (dihexadec-9-enoyl, n-C16:1) -> Phosphatidylglycerol (dihexadec-9-enoyl, n-C16:1) + Phosphate | periplasm | 3.1.3.27 | - | -
Phospholipase A2 (phosphatidylglycerol, n-C16:1) (periplasm) | H2O + Phosphatidylglycerol (dihexadec-9-enoyl, n-C16:1) -> 1-Acyl-sn-glycero-3-phosphoglycerol (n-C16:1) + H+ + Hexadecenoate (n-C16:1) | periplasm | - | - | -
Lysophospholipase L1 (2-acylglycerophosphoglycerol, n-C16:1) (periplasm) | 1-Acyl-sn-glycero-3-phosphoglycerol (n-C16:1) + H2O -> Glycerophosphoglycerol + H+ + Hexadecenoate (n-C16:1) | periplasm | - | - | -
Phosphatidylglycerol phosphate phosphatase (periplasm, n-C18:0) | H2O + Phosphatidylglycerophosphate (dioctadecanoyl, n-C18:0) -> Phosphatidylglycerol (dioctadecanoyl, n-C18:0) + Phosphate | periplasm | 3.1.3.27 | - | -
Cardiolipin synthase (periplasmic, n-C18:0) | 2 Phosphatidylglycerol (dioctadecanoyl, n-C18:0) <-> Cardiolipin (tetraoctadecanoyl, n-C18:0) + Glycerol | periplasm | - | - | -
Cardiolipin hydrolase (periplasm, n-C18:0) | Cardiolipin (tetraoctadecanoyl, n-C18:0) + H2O -> H+ + 1,2-dioctadecanoyl-sn-glycerol 3-phosphate + Phosphatidylglycerol (dioctadecanoyl, n-C18:0) | periplasm | - | - | -
Phospholipase A1 (phosphatidate, n-C18:0) (periplasm) | H2O + 1,2-dioctadecanoyl-sn-glycerol 3-phosphate -> 2-octadecanoyl-sn-glycerol 3-phosphate + Octadecanoate (n-C18:0) | periplasm | 3.1.1.32 | - | -
Cardiolipin synthase (periplasmic, n-C14:0) | 2 Phosphatidylglycerol (ditetradecanoyl, n-C14:0) <-> Cardiolipin (tetratetradecanoyl, n-C14:0) + Glycerol | periplasm | - | - | -
Cardiolipin hydrolase (periplasm, n-C14:0) | Cardiolipin (tetratetradecanoyl, n-C14:0) + H2O -> H+ + 1,2-ditetradecanoyl-sn-glycerol 3-phosphate + Phosphatidylglycerol (ditetradecanoyl, n-C14:0) | periplasm | - | - | -
Phospholipase A1 (phosphatidate, n-C14:0) (periplasm) | H2O + 1,2-ditetradecanoyl-sn-glycerol 3-phosphate -> 2-tetradecanoyl-sn-glycerol 3-phosphate + Tetradecanoate (n-C14:0) | periplasm | 3.1.1.32 | - | -
Phosphatidylglycerol phosphate phosphatase (periplasm, n-C18:1) | H2O + Phosphatidylglycerophosphate (dioctadec-11-enoyl, n-C18:1) -> Phosphatidylglycerol (dioctadec-11-enoyl, n-C18:1) + Phosphate | periplasm | 3.1.3.27 | - | -
Phospholipase A2 (phosphatidylglycerol, n-C18:1) (periplasm) | H2O + Phosphatidylglycerol (dioctadec-11-enoyl, n-C18:1) -> 1-Acyl-sn-glycero-3-phosphoglycerol (n-C18:1) + H+ + Octadecenoate (n-C18:1) | periplasm | - | - | -
Lysophospholipase L1 (2-acylglycerophosphoglycerol, n-C18:1) (periplasm) | 1-Acyl-sn-glycero-3-phosphoglycerol (n-C18:1) + H2O -> Glycerophosphoglycerol + H+ + Octadecenoate (n-C18:1) | periplasm | - | - | -
Phospholipase A1 (phosphatidate, n-C16:0) (periplasm) | H2O + 1,2-dihexadecanoyl-sn-glycerol 3-phosphate -> 2-hexadecanoyl-sn-glycerol 3-phosphate + Hexadecanoate (n-C16:0) | periplasm | 3.1.1.32 | - | -
Phospholipase A1 (phosphatidylethanolamine, n-C12:0) (periplasm) | H2O + Phosphatidylethanolamine (didodecanoyl, n-C12:0) -> 2-Acyl-sn-glycero-3-phosphoethanolamine (n-C12:0) + Dodecanoate (n-C12:0) + H+ | periplasm | - | - | -
Phospholipase A1 (phosphatidylethanolamine, n-C14:0) (periplasm) | H2O + Phosphatidylethanolamine (ditetradecanoyl, n-C14:0) -> 2-Acyl-sn-glycero-3-phosphoethanolamine (n-C14:0) + H+ + Tetradecanoate (n-C14:0) | periplasm | - | - | -
Phospholipase A1 (phosphatidylethanolamine, n-C14:1) (periplasm) | H2O + Phosphatidylethanolamine (ditetradec-7-enoyl, n-C14:1) -> 2-Acyl-sn-glycero-3-phosphoethanolamine (n-C14:1) + H+ + Tetradecenoate (n-C14:1) | periplasm | - | - | -
Phospholipase A1 (phosphatidylethanolamine, n-C16:0) (periplasm) | H2O + Phosphatidylethanolamine (dihexadecanoyl, n-C16:0) -> 2-Acyl-sn-glycero-3-phosphoethanolamine (n-C16:0) + H+ + Hexadecanoate (n-C16:0) | periplasm | 3.1.1.32 | - | -
Phospholipase A1 (phosphatidylethanolamine, n-C18:0) (periplasm) | H2O + Phosphatidylethanolamine (dioctadecanoyl, n-C18:0) -> 2-Acyl-sn-glycero-3-phosphoethanolamine (n-C18:0) + H+ + Octadecanoate (n-C18:0) | periplasm | 3.1.1.32 | - | -
Phospholipase A1 (phosphatidylethanolamine, n-C18:1) (periplasm) | H2O + Phosphatidylethanolamine (dioctadec-11-enoyl, n-C18:1) -> 2-Acyl-sn-glycero-3-phosphoethanolamine (n-C18:1) + H+ + Octadecenoate (n-C18:1) | periplasm | - | - | -